A KEGG organism pathway
Organism: Actinobacillus pleuropneumoniae AP76 (serotype 7) (Prokaryotes > Bacteria > other Gammaproteobacteria > Actinobacillus)
The steps and any description are KEGG's general ones. This genome's genes are matched to them by orthology.

[Reaction sequence 1]
Step 1: Acetyl-[acyl-carrier protein] + Malonyl-[acyl-carrier protein] => Acetoacetyl-[acp]. Acetyl-[acyl-carrier protein] + Malonyl-[acyl-carrier protein] <=> Acetoacetyl-[acp] + CO2 + Acyl-carrier protein (R04355, EC 2.3.1.41). Catalysed by 3-oxoacyl-[acyl-carrier-protein] synthase I: fabB (APP7_1112).
Step 2: Acetoacetyl-[acp] <=> (3R)-3-Hydroxybutanoyl-[acyl-carrier protein]. (3R)-3-Hydroxybutanoyl-[acyl-carrier protein] + NADP+ <=> Acetoacetyl-[acp] + NADPH + H+ (R04533, EC 1.1.1.100). Catalysed by 3-oxoacyl-[acyl-carrier protein] reductase: fabG (APP7_2079).
Step 3: (3R)-3-Hydroxybutanoyl-[acyl-carrier protein] <=> But-2-enoyl-[acyl-carrier protein]. (3R)-3-Hydroxybutanoyl-[acyl-carrier protein] <=> But-2-enoyl-[acyl-carrier protein] + H2O (R04428, EC 4.2.1.59). Catalysed by 3-hydroxyacyl-[acyl-carrier protein] dehydratase / trans-2-decenoyl-[acyl-carrier protein] isomerase: fabA (APP7_1976); 3-hydroxyacyl-[acyl-carrier-protein] dehydratase: fabZ (APP7_0432).
Step 4: But-2-enoyl-[acyl-carrier protein] <=> Butyryl-[acp]. Butyryl-[acp] + NAD+ <=> But-2-enoyl-[acyl-carrier protein] + NADH + H+ (R04429, EC 1.3.1.9). Catalysed by enoyl-[acyl-carrier protein] reductase I: fabI (APP7_0798); enoyl-[acyl-carrier protein] reductase II: APP7_0850. Alternatively: Butyryl-[acp] + NADP+ <=> But-2-enoyl-[acyl-carrier protein] + NADPH + H+ (R04430, EC 1.3.1.10). Catalysed by enoyl-[acyl-carrier protein] reductase I: fabI.
Step 5: Butyryl-[acp] + Malonyl-[acyl-carrier protein] => 3-Oxohexanoyl-[acp]. Butyryl-[acp] + Malonyl-[acyl-carrier protein] <=> 3-Oxohexanoyl-[acp] + CO2 + Acyl-carrier protein (R04952, EC 2.3.1.41). Catalysed by 3-oxoacyl-[acyl-carrier-protein] synthase I: fabB.
Step 6: 3-Oxohexanoyl-[acp] <=> (3R)-3-Hydroxyhexanoyl-[acyl-carrier protein]. (3R)-3-Hydroxyhexanoyl-[acyl-carrier protein] + NADP+ <=> 3-Oxohexanoyl-[acp] + NADPH + H+ (R04953, EC 1.1.1.100). Catalysed by 3-oxoacyl-[acyl-carrier protein] reductase: fabG.
Step 7: (3R)-3-Hydroxyhexanoyl-[acyl-carrier protein] <=> trans-Hex-2-enoyl-[acp]. (3R)-3-Hydroxyhexanoyl-[acyl-carrier protein] <=> trans-Hex-2-enoyl-[acp] + H2O (R04954, EC 4.2.1.59). Catalysed by 3-hydroxyacyl-[acyl-carrier protein] dehydratase / trans-2-decenoyl-[acyl-carrier protein] isomerase: fabA; 3-hydroxyacyl-[acyl-carrier-protein] dehydratase: fabZ.
Step 8: trans-Hex-2-enoyl-[acp] <=> Hexanoyl-[acp]. Hexanoyl-[acp] + NAD+ <=> trans-Hex-2-enoyl-[acp] + NADH + H+ (R04955, EC 1.3.1.9). Catalysed by enoyl-[acyl-carrier protein] reductase I: fabI; enoyl-[acyl-carrier protein] reductase II: APP7_0850. Alternatively: Hexanoyl-[acp] + NADP+ <=> trans-Hex-2-enoyl-[acp] + NADPH + H+ (R04956, EC 1.3.1.10). Catalysed by enoyl-[acyl-carrier protein] reductase I: fabI.
Step 9: Hexanoyl-[acp] + Malonyl-[acyl-carrier protein] => 3-Oxooctanoyl-[acp]. Hexanoyl-[acp] + Malonyl-[acyl-carrier protein] <=> 3-Oxooctanoyl-[acp] + CO2 + Acyl-carrier protein (R04957, EC 2.3.1.41). Catalysed by 3-oxoacyl-[acyl-carrier-protein] synthase I: fabB.
Step 10: 3-Oxooctanoyl-[acp] <=> (3R)-3-Hydroxyoctanoyl-[acyl-carrier protein]. (3R)-3-Hydroxyoctanoyl-[acyl-carrier protein] + NADP+ <=> 3-Oxooctanoyl-[acp] + NADPH + H+ (R04536, EC 1.1.1.100). Catalysed by 3-oxoacyl-[acyl-carrier protein] reductase: fabG.
Step 11: (3R)-3-Hydroxyoctanoyl-[acyl-carrier protein] <=> trans-Oct-2-enoyl-[acp]. (3R)-3-Hydroxyoctanoyl-[acyl-carrier protein] <=> trans-Oct-2-enoyl-[acp] + H2O (R04537, EC 4.2.1.59). Catalysed by 3-hydroxyacyl-[acyl-carrier protein] dehydratase / trans-2-decenoyl-[acyl-carrier protein] isomerase: fabA; 3-hydroxyacyl-[acyl-carrier-protein] dehydratase: fabZ.
Step 12: trans-Oct-2-enoyl-[acp] <=> Octanoyl-[acp]. Octanoyl-[acp] + NAD+ <=> trans-Oct-2-enoyl-[acp] + NADH + H+ (R04958, EC 1.3.1.9). Catalysed by enoyl-[acyl-carrier protein] reductase I: fabI; enoyl-[acyl-carrier protein] reductase II: APP7_0850. Alternatively: Octanoyl-[acp] + NADP+ <=> trans-Oct-2-enoyl-[acp] + NADPH + H+ (R04959, EC 1.3.1.10). Catalysed by enoyl-[acyl-carrier protein] reductase I: fabI.
Step 13: Octanoyl-[acp] + Malonyl-[acyl-carrier protein] => 3-Oxodecanoyl-[acp]. Octanoyl-[acp] + Malonyl-[acyl-carrier protein] <=> 3-Oxodecanoyl-[acp] + CO2 + Acyl-carrier protein (R04960, EC 2.3.1.41). Catalysed by 3-oxoacyl-[acyl-carrier-protein] synthase I: fabB.
Step 14: 3-Oxodecanoyl-[acp] <=> (3R)-3-Hydroxydecanoyl-[acyl-carrier protein]. (3R)-3-Hydroxydecanoyl-[acyl-carrier protein] + NADP+ <=> 3-Oxodecanoyl-[acp] + NADPH (R04534, EC 1.1.1.100). Catalysed by 3-oxoacyl-[acyl-carrier protein] reductase: fabG.
Step 15: (3R)-3-Hydroxydecanoyl-[acyl-carrier protein] <=> trans-Dec-2-enoyl-[acp]. (3R)-3-Hydroxydecanoyl-[acyl-carrier protein] <=> trans-Dec-2-enoyl-[acp] + H2O (R04535, EC 4.2.1.59). Catalysed by 3-hydroxyacyl-[acyl-carrier protein] dehydratase / trans-2-decenoyl-[acyl-carrier protein] isomerase: fabA; 3-hydroxyacyl-[acyl-carrier-protein] dehydratase: fabZ.
Step 16: trans-Dec-2-enoyl-[acp] <=> Decanoyl-[acp]. Decanoyl-[acp] + NAD+ <=> trans-Dec-2-enoyl-[acp] + NADH + H+ (R04961, EC 1.3.1.9). Catalysed by enoyl-[acyl-carrier protein] reductase I: fabI; enoyl-[acyl-carrier protein] reductase II: APP7_0850. Alternatively: Decanoyl-[acp] + NADP+ <=> trans-Dec-2-enoyl-[acp] + NADPH + H+ (R04962, EC 1.3.1.10). Catalysed by enoyl-[acyl-carrier protein] reductase I: fabI.
Step 17: Decanoyl-[acp] + Malonyl-[acyl-carrier protein] => 3-Oxododecanoyl-[acp]. Decanoyl-[acp] + Malonyl-[acyl-carrier protein] <=> 3-Oxododecanoyl-[acp] + CO2 + Acyl-carrier protein (R04963, EC 2.3.1.41). Catalysed by 3-oxoacyl-[acyl-carrier-protein] synthase I: fabB.
Step 18: 3-Oxododecanoyl-[acp] <=> (3R)-3-Hydroxydodecanoyl-[acyl-carrier protein]. (3R)-3-Hydroxydodecanoyl-[acyl-carrier protein] + NADP+ <=> 3-Oxododecanoyl-[acp] + NADPH + H+ (R04964, EC 1.1.1.100). Catalysed by 3-oxoacyl-[acyl-carrier protein] reductase: fabG.
Step 19: (3R)-3-Hydroxydodecanoyl-[acyl-carrier protein] <=> trans-Dodec-2-enoyl-[acp]. (3R)-3-Hydroxydodecanoyl-[acyl-carrier protein] <=> trans-Dodec-2-enoyl-[acp] + H2O (R04965, EC 4.2.1.59). Catalysed by 3-hydroxyacyl-[acyl-carrier protein] dehydratase / trans-2-decenoyl-[acyl-carrier protein] isomerase: fabA; 3-hydroxyacyl-[acyl-carrier-protein] dehydratase: fabZ.
Step 20: trans-Dodec-2-enoyl-[acp] <=> Dodecanoyl-[acyl-carrier protein]. Dodecanoyl-[acyl-carrier protein] + NAD+ <=> trans-Dodec-2-enoyl-[acp] + NADH + H+ (R04724, EC 1.3.1.9). Catalysed by enoyl-[acyl-carrier protein] reductase I: fabI; enoyl-[acyl-carrier protein] reductase II: APP7_0850. Alternatively: Dodecanoyl-[acyl-carrier protein] + NADP+ <=> trans-Dodec-2-enoyl-[acp] + NADPH + H+ (R04725, EC 1.3.1.10). Catalysed by enoyl-[acyl-carrier protein] reductase I: fabI.
Step 21: Dodecanoyl-[acyl-carrier protein] + Malonyl-[acyl-carrier protein] => 3-Oxotetradecanoyl-[acp]. Dodecanoyl-[acyl-carrier protein] + Malonyl-[acyl-carrier protein] <=> 3-Oxotetradecanoyl-[acp] + CO2 + Acyl-carrier protein (R04726, EC 2.3.1.41). Catalysed by 3-oxoacyl-[acyl-carrier-protein] synthase I: fabB.
Step 22: 3-Oxotetradecanoyl-[acp] <=> (3R)-3-Hydroxytetradecanoyl-[acyl-carrier protein]. (3R)-3-Hydroxytetradecanoyl-[acyl-carrier protein] + NADP+ <=> 3-Oxotetradecanoyl-[acp] + NADPH + H+ (R04566, EC 1.1.1.100). Catalysed by 3-oxoacyl-[acyl-carrier protein] reductase: fabG.
Step 23: (3R)-3-Hydroxytetradecanoyl-[acyl-carrier protein] <=> trans-Tetradec-2-enoyl-[acp]. (3R)-3-Hydroxytetradecanoyl-[acyl-carrier protein] <=> trans-Tetradec-2-enoyl-[acp] + H2O (R04568, EC 4.2.1.59). Catalysed by 3-hydroxyacyl-[acyl-carrier protein] dehydratase / trans-2-decenoyl-[acyl-carrier protein] isomerase: fabA; 3-hydroxyacyl-[acyl-carrier-protein] dehydratase: fabZ.
Step 24: trans-Tetradec-2-enoyl-[acp] <=> Tetradecanoyl-[acp]. Tetradecanoyl-[acp] + NAD+ <=> trans-Tetradec-2-enoyl-[acp] + NADH + H+ (R04966, EC 1.3.1.9). Catalysed by enoyl-[acyl-carrier protein] reductase I: fabI; enoyl-[acyl-carrier protein] reductase II: APP7_0850. Alternatively: Tetradecanoyl-[acp] + NADP+ <=> trans-Tetradec-2-enoyl-[acp] + NADPH + H+ (R04967, EC 1.3.1.10). Catalysed by enoyl-[acyl-carrier protein] reductase I: fabI.
Step 25: Tetradecanoyl-[acp] + Malonyl-[acyl-carrier protein] => 3-Oxohexadecanoyl-[acp]. Tetradecanoyl-[acp] + Malonyl-[acyl-carrier protein] <=> 3-Oxohexadecanoyl-[acp] + CO2 + Acyl-carrier protein (R04968, EC 2.3.1.41). Catalysed by 3-oxoacyl-[acyl-carrier-protein] synthase I: fabB.
Step 26: 3-Oxohexadecanoyl-[acp] <=> (3R)-3-Hydroxypalmitoyl-[acyl-carrier protein]. (3R)-3-Hydroxypalmitoyl-[acyl-carrier protein] + NADP+ <=> 3-Oxohexadecanoyl-[acp] + NADPH + H+ (R04543, EC 1.1.1.100). Catalysed by 3-oxoacyl-[acyl-carrier protein] reductase: fabG.
Step 27: (3R)-3-Hydroxypalmitoyl-[acyl-carrier protein] <=> trans-Hexadec-2-enoyl-[acp]. (3R)-3-Hydroxypalmitoyl-[acyl-carrier protein] <=> trans-Hexadec-2-enoyl-[acp] + H2O (R04544, EC 4.2.1.59). Catalysed by 3-hydroxyacyl-[acyl-carrier protein] dehydratase / trans-2-decenoyl-[acyl-carrier protein] isomerase: fabA; 3-hydroxyacyl-[acyl-carrier-protein] dehydratase: fabZ.
Step 28: trans-Hexadec-2-enoyl-[acp] <=> Hexadecanoyl-[acp]. Hexadecanoyl-[acp] + NAD+ <=> trans-Hexadec-2-enoyl-[acp] + NADH + H+ (R04969, EC 1.3.1.9). Catalysed by enoyl-[acyl-carrier protein] reductase I: fabI; enoyl-[acyl-carrier protein] reductase II: APP7_0850. Alternatively: Hexadecanoyl-[acp] + NADP+ <=> trans-Hexadec-2-enoyl-[acp] + NADPH + H+ (R04970, EC 1.3.1.10). Catalysed by enoyl-[acyl-carrier protein] reductase I: fabI.

[Reaction sequence 2 (genes listed for only part of it)]
Step 1: Acetyl-CoA <=> Malonyl-CoA. ATP + Acetyl-CoA + HCO3- <=> ADP + Orthophosphate + Malonyl-CoA (R00742, EC 6.4.1.2). Catalysed by acetyl-CoA carboxylase, biotin carboxylase subunit: accC (APP7_1955); acetyl-CoA carboxylase carboxyl transferase subunit alpha: accA (APP7_1546); acetyl-CoA carboxylase carboxyl transferase subunit beta: accD (APP7_0676); acetyl-CoA carboxylase biotin carboxyl carrier protein: accB (APP7_1954).
Step 2: Malonyl-CoA => Malonyl-[acyl-carrier protein]. Malonyl-CoA + Acyl-carrier protein <=> CoA + Malonyl-[acyl-carrier protein] (R01626, EC 2.3.1.39). Catalysed by [acyl-carrier-protein] S-malonyltransferase: fabD (APP7_2080).
Step 3: From the substrate of step 1: Acetyl-CoA => Acetyl-[acyl-carrier protein]. Reaction R01624. No gene is listed for this step.
Step 4: Acetyl-[acyl-carrier protein] + Malonyl-[acyl-carrier protein] => Acetoacetyl-[acp]. Reaction R04355 (fabB), as in step 1 of reaction sequence 1.
- Alternative to steps 3-4: Acetyl-CoA + Malonyl-[acyl-carrier protein] => Acetoacetyl-[acp]. Acetyl-CoA + Malonyl-[acyl-carrier protein] <=> Acetoacetyl-[acp] + CoA + CO2 (R10707, EC 2.3.1.180). Catalysed by 3-oxoacyl-[acyl-carrier-protein] synthase III: fabH (APP7_1435).

[Further reactions]
- Hexadecanoic acid => Palmitoyl-CoA. ATP + Hexadecanoic acid + CoA <=> AMP + Palmitoyl-CoA + Diphosphate (R01280, EC 6.2.1.3). Catalysed by long-chain-fatty-acid---CoA ligase: lcfA (APP7_0421), APP7_1520.
- Acyl-[acyl-carrier protein] + Malonyl-[acyl-carrier protein] => 3-Oxoacyl-[acyl-carrier protein]. Acyl-[acyl-carrier protein] + Malonyl-[acyl-carrier protein] <=> 3-Oxoacyl-[acyl-carrier protein] + CO2 + Acyl-carrier protein (R02768, EC 2.3.1.41). Catalysed by 3-oxoacyl-[acyl-carrier-protein] synthase I: fabB.
- 3-Oxoacyl-[acyl-carrier protein] <=> (3R)-3-Hydroxyacyl-[acyl-carrier protein]. (3R)-3-Hydroxyacyl-[acyl-carrier protein] + NADP+ <=> 3-Oxoacyl-[acyl-carrier protein] + NADPH + H+ (R02767, EC 1.1.1.100). Catalysed by 3-oxoacyl-[acyl-carrier protein] reductase: fabG.
- (3R)-3-Hydroxyacyl-[acyl-carrier protein] <=> trans-2,3-Dehydroacyl-[acyl-carrier protein]. (3R)-3-Hydroxyacyl-[acyl-carrier protein] <=> trans-2,3-Dehydroacyl-[acyl-carrier protein] + H2O (R10208, EC 4.2.1.59). Catalysed by 3-hydroxyacyl-[acyl-carrier protein] dehydratase / trans-2-decenoyl-[acyl-carrier protein] isomerase: fabA; 3-hydroxyacyl-[acyl-carrier-protein] dehydratase: fabZ.
- trans-2,3-Dehydroacyl-[acyl-carrier protein] <=> Acyl-[acyl-carrier protein]. Acyl-[acyl-carrier protein] + NAD+ <=> trans-2,3-Dehydroacyl-[acyl-carrier protein] + NADH + H+ (R01403, EC 1.3.1.9). Catalysed by enoyl-[acyl-carrier protein] reductase I: fabI; enoyl-[acyl-carrier protein] reductase II: APP7_0850.
- trans-2,3-Dehydroacyl-[acyl-carrier protein] <=> Acyl-[acyl-carrier protein]. Acyl-[acyl-carrier protein] + NADP+ <=> trans-2,3-Dehydroacyl-[acyl-carrier protein] + NADPH + H+ (R01404, EC 1.3.1.10). Catalysed by enoyl-[acyl-carrier protein] reductase I: fabI.
- Hexadecanoyl-[acp] + Malonyl-[acyl-carrier protein] => 3-Oxostearoyl-[acp]. Hexadecanoyl-[acp] + Malonyl-[acyl-carrier protein] <=> 3-Oxostearoyl-[acp] + Acyl-carrier protein + CO2 (R07762, EC 2.3.1.41). Catalysed by 3-oxoacyl-[acyl-carrier-protein] synthase I: fabB.
- 3-Oxostearoyl-[acp] <=> (3R)-3-Hydroxyoctadecanoyl-[acyl-carrier protein]. 3-Oxostearoyl-[acp] + NADPH + H+ <=> (3R)-3-Hydroxyoctadecanoyl-[acyl-carrier protein] + NADP+ (R07763, EC 1.1.1.100). Catalysed by 3-oxoacyl-[acyl-carrier protein] reductase: fabG.
- (3R)-3-Hydroxyoctadecanoyl-[acyl-carrier protein] <=> (2E)-Octadecenoyl-[acp]. (3R)-3-Hydroxyoctadecanoyl-[acyl-carrier protein] <=> (2E)-Octadecenoyl-[acp] + H2O (R07764, EC 2.3.1.-, 4.2.1.-). Catalysed by 3-hydroxyacyl-[acyl-carrier-protein] dehydratase: fabZ.
- (2E)-Octadecenoyl-[acp] <=> Octadecanoyl-[acyl-carrier protein]. (2E)-Octadecenoyl-[acp] + NADH + H+ <=> Octadecanoyl-[acyl-carrier protein] + NAD+ (R07765, EC 1.3.1.9). Catalysed by enoyl-[acyl-carrier protein] reductase I: fabI; enoyl-[acyl-carrier protein] reductase II: APP7_0850.
- trans-Dec-2-enoyl-[acp] <=> cis-Dec-3-enoyl-[acp] (R07639, EC 5.3.3.14). Catalysed by 3-hydroxyacyl-[acyl-carrier protein] dehydratase / trans-2-decenoyl-[acyl-carrier protein] isomerase: fabA.
- Long-chain fatty acid => Long-chain acyl-CoA. ATP + Long-chain fatty acid + CoA <=> AMP + Diphosphate + Long-chain acyl-CoA (R00390, EC 6.2.1.3). Catalysed by long-chain-fatty-acid---CoA ligase: lcfA, APP7_1520.

This pathway is Fatty acid biosynthesis - Actinobacillus pleuropneumoniae AP76 (serotype 7).
KEGG pathway apa00061
Class: Metabolism > Lipid metabolism

[Modules complete in this genome]
- beta-Oxidation, acyl-CoA synthesis (M00086)
- Fatty acid biosynthesis, initiation (M00082)
- Fatty acid biosynthesis, elongation (M00083)
